One subsystem of AGORA2 Escherichia coli H30, a genome-scale metabolic model of Escherichia coli H30, version 2.01: 19 reactions and 16 genes.

1. 1-deoxy-D-xylulose 5-phosphate synthase, EC 4.1.3.37
   Glyceraldehyde 3-phosphate + H+ + Pyruvate → CO2 + 1-deoxy-D-xylulose 5-phosphate  (cytosol)
   Genes: 869673.3.2079.peg
   MetaNetX MNXR55306

2. 1-deoxy-D-xylulose reductoisomerase, reversible, EC 1.1.1.267
   1-deoxy-D-xylulose 5-phosphate + H+ + NADPH ⇌ 2-C-methyl-D-erythritol 4-phosphate + NADP+  (cytosol)
   Genes: ECH30_RS0111465 or WP_000811924.1
   MetaNetX MNXR1818

3. 2-C-methyl-D-erythritol 4-phosphate cytidylyltransferase, EC 2.7.7.60
   2-C-methyl-D-erythritol 4-phosphate + CTP + H+ → 4-(cytidine 5-diphospho)-2-C-methyl-D-erythritol + Diphosphate  (cytosol)
   Genes: ECH30_RS0121350 or WP_000246158.1
   MetaNetX MNXR69431

4. 4-(cytidine 5-diphospho)-2-C-methyl-D-erythritol kinase, EC 2.7.1.148
   4-(cytidine 5-diphospho)-2-C-methyl-D-erythritol + ATP → 2-phospho-4-(cytidine 5-diphospho)-2-C-methyl-D-erythritol + ADP + H+  (cytosol)
   Genes: ECH30_RS0104505
   MetaNetX MNXR1102

5. 2-C-methyl-D-erythritol 2,4-cyclodiphosphate synthase, EC 4.6.1.12
   2-phospho-4-(cytidine 5-diphospho)-2-C-methyl-D-erythritol → 2-C-methyl-D-erythritol 2,4-cyclodiphosphate + CMP  (cytosol)
   Genes: ECH30_RS0121355 or WP_001219242.1
   MetaNetX MNXR3474

6. 2C-methyl-D-erythritol 2,4 cyclodiphosphate dehydratase, EC 1.17.7.1
   2-C-methyl-D-erythritol 2,4-cyclodiphosphate + NADH → 1-hydroxy-2-methyl-2-(E)-butenyl 4-diphosphate + H2O + NAD+  (cytosol)
   Genes: ECH30_RS0122520
   MetaNetX MNXR55700

7. 1-hydroxy-2-methyl-2-(E)-butenyl 4-diphosphate reductase (dmpp), EC 1.17.1.2
   1-hydroxy-2-methyl-2-(E)-butenyl 4-diphosphate + H+ + NADH → Dimethylallyl diphosphate + H2O + NAD+  (cytosol)
   Genes: ECH30_RS0112165 or WP_001166395.1
   MetaNetX MNXR68731

8. Dimethylallyl-diphosphate:aspulvinone-E dimethylallyltransferase
   Aspulvinone E + 2 Dimethylallyl diphosphate ⇌ Aspulvinone H + 2 Diphosphate  (cytosol)
   Genes: ECH30_RS0114175

9. 4-hydroxy-3-methylbut-2-enyl diphosphate reductase (NADP), reversible, EC 1.17.1.2
   1-hydroxy-2-methyl-2-(E)-butenyl 4-diphosphate + H+ + NADPH ⇌ Dimethylallyl diphosphate + H2O + NADP+  (cytosol)
   Genes: ECH30_RS0112165 or WP_001166395.1
   MetaNetX MNXR71767

10. dimethylallyl-diphosphate:naringenin 8-dimethylallyltransferase
   Dimethylallyl diphosphate + Naringenin ⇌ Flavaprenin + Diphosphate  (cytosol)
   Genes: ECH30_RS0114785

11. 1-hydroxy-2-methyl-2-(E)-butenyl 4-diphosphate reductase (ipdp), EC 1.17.1.2
   1-hydroxy-2-methyl-2-(E)-butenyl 4-diphosphate + H+ + NADH → H2O + Isopentenyl diphosphate + NAD+  (cytosol)
   Genes: WP_001166395.1 or ECH30_RS0112165
   MetaNetX MNXR55660

12. geranylgeranyltranstransferase, EC 2.5.1.81
   2-trans,6-trans,10-trans-geranylgeranyl diphosphate(3-) + Isopentenyl diphosphate → all-trans-Pentaprenyl diphosphate + Diphosphate  (cytosol)
   Genes: WP_001047341.1 or ECH30_RS0119040
   MetaNetX MNXR71442

13. trans-pentaprenyltranstransferase, EC 2.5.1.90
   Isopentenyl diphosphate + all-trans-Pentaprenyl diphosphate → all-trans-Hexaprenyl diphosphate + Diphosphate  (cytosol)
   Genes: ECH30_RS0119040 or WP_001047341.1
   MetaNetX MNXR74519

14. trans-hexaprenyltranstransferase, EC 2.5.1.30
   all-trans-Hexaprenyl diphosphate + Isopentenyl diphosphate → all-trans-Heptaprenyl diphosphate + Diphosphate  (cytosol)
   Genes: WP_001047341.1 or ECH30_RS0119040
   MetaNetX MNXR69238

15. all-trans-Heptaprenyltransferase, EC 2.5.1.90
   all-trans-Heptaprenyl diphosphate + Isopentenyl diphosphate → all-trans-Octaprenyl diphosphate + Diphosphate  (cytosol)
   Genes: WP_001047341.1 or ECH30_RS0119040
   MetaNetX MNXR74518

16. prenyl transferase, EC 2.5.1.30
   Farnesyl diphosphate + 4 Isopentenyl diphosphate → all-trans-Heptaprenyl diphosphate + 4 Diphosphate  (cytosol)

17. isopentenyl-diphosphateNAD(P)+ oxidoreductase, EC 1.17.1.2
   1-hydroxy-2-methyl-2-(E)-butenyl 4-diphosphate + H+ + NADPH → H2O + Isopentenyl diphosphate + NADP+  (cytosol)
   Genes: ECH30_RS0112165 or WP_001166395.1
   MetaNetX MNXR57060

18. S-prenyl-L-cysteine:oxygen oxidoreductase
   H2O + O2 + Prenyl-L-cysteine → L-cysteine + Hydrogen peroxide + Prenal  (cytosol)
   Genes: WP_001301936.1

19. solanesyl-diphosphate:4-hydroxybenzoate nonaprenyltransferase
   4-hydroxybenzoate + all-trans-Nonaprenyl diphosphate; solanesyl diphosphate ⇌ Nonaprenyl-4-hydroxybenzoate + Diphosphate  (cytosol)
   Genes: ECH30_RS0114175

Subsystem: Terpenoid backbone biosynthesis